Path2Models BMID000000142727: Methane metabolism
Organism: Streptococcus thermophilus JIM 8232
16 reactions and 22 genes.
The model assigns no subsystems; reactions are grouped by the KEGG pathway of their KEGG reaction, so a group may be only a fragment of its pathway. Arrows are two-way because the pipeline did not curate directions.

reaction | equation | compartment | EC | gene rule | PMID
D-fructose-1,6-bisphosphate D-glyceraldehyde-3-phosphate-lyase (glycerone-phosphate-forming) | D-fructofuranose 1,6-bisphosphate(4-) ⇌ D-glyceraldehyde 3-phosphate + glycerone phosphate | intracellular | 4.1.2.13 | STH8232_2200 | -
ATP:D-fructose-6-phosphate 1-phosphotransferase | H(+) + D-fructofuranose 1,6-bisphosphate(4-) + ADP ⇌ ATP + beta-D-fructofuranose 6-phosphate(2-) | intracellular | 2.7.1.11 | STH8232_1402 | -
D-Fructose-1,6-bisphosphate 1-phosphohydrolase | H2O + D-fructofuranose 1,6-bisphosphate(4-) ⇌ beta-D-fructofuranose 6-phosphate(2-) + phosphate | intracellular | 3.1.3.11 | STH8232_1402 | -
3-Phosphoserine:2-oxoglutarate aminotransferase | 2-oxoglutarate + O-phospho-L-serine ⇌ 3-phospho-hydroxypyruvate + L-glutamate | intracellular | 2.6.1.52 | STH8232_1751 | -
3-Phospho-D-glycerate:NAD+ 2-oxidoreductase | H(+) + NADH(2-) + 3-phospho-hydroxypyruvate ⇌ 3-phospho-D-glycerate + NAD(+) | intracellular | 1.1.1.95 | STH8232_1749 | -
2-Phospho-D-glycerate 2,3-phosphomutase | 3-phospho-D-glycerate ⇌ 2-phospho-D-glycerate | intracellular | 5.4.2.1, 5.4.2.4 | STH8232_0165 or STH8232_0184 or STH8232_0885 or STH8232_1264 or STH8232_1411 | -
2-phospho-D-glycerate hydro-lyase (phosphoenolpyruvate-forming) | H2O + phosphoenolpyruvate ⇌ 2-phospho-D-glycerate | intracellular | 4.2.1.11 | STH8232_0828 | -
O-phospho-L-serine phosphohydrolase | H2O + O-phospho-L-serine ⇌ L-serine + phosphate | intracellular | 3.1.3.2, 3.1.3.26, 3.1.3.3, 3.1.3.8 | STH8232_1739 | -
5,10-Methylenetetrahydrofolate:glycine hydroxymethyltransferase | (6R)-5,10-methylenetetrahydrofolate + H2O + glycine ⇌ L-serine + (6S)-5,6,7,8-tetrahydrofolate | intracellular | 2.1.2.1 | STH8232_0947 or STH8232_0949 | -
5,10-methylenetetrahydromethanopterin:glycine hydroxymethyltransferase | H2O + glycine + 5,10-methylenetetrahydromethanopterin(3-) ⇌ L-serine + 5,6,7,8-tetrahydromethanopterin(3-) | intracellular | 2.1.2.-, 2.1.2.1 | STH8232_0947 or STH8232_0949 | -
L-Serine:glyoxylate aminotransferase | L-serine + glyoxylate ⇌ glycine + 3-hydroxypyruvate | intracellular | 2.6.1.45 | STH8232_0947 or STH8232_0949 | -
acetyl-CoA:phosphate acetyltransferase | CoA + acetyl phosphate(2-) ⇌ acetyl-CoA(4-) + phosphate | intracellular | 2.3.1.8 | STH8232_1681 | -
pyruvate:ferredoxin 2-oxidoreductase (CoA-acetylating) | H(+) + CO(2) + reduced ferredoxin + acetyl-CoA(4-) ⇌ CoA + oxidized ferredoxin + pyruvate | intracellular | 1.2.7.-, 1.2.7.1 | STH8232_1235 or STH8232_1236 or STH8232_1238 or STH8232_1239 or STH8232_1908 | -
ATP:pyruvate,water phosphotransferase | H2O + pyruvate + ATP ⇌ 2 H(+) + AMP + phosphoenolpyruvate + phosphate | intracellular | 2.7.9.2 | STH8232_1401 | -
phosphate:oxaloacetate carboxy-lyase (adding phosphate;phosphoenolpyruvate-forming) | H(+) + oxaloacetate + phosphate ⇌ CO(2) + H2O + phosphoenolpyruvate | intracellular | 4.1.1.31 | STH8232_0911 | -
ATP:acetate phosphotransferase | acetyl phosphate(2-) + ADP ⇌ acetate + ATP | intracellular | 2.7.2.1, 2.7.2.15 | STH8232_2140 | -

Genes: STH8232_2200, STH8232_0828, STH8232_0165, STH8232_0184, STH8232_0885, STH8232_1264, STH8232_1411, STH8232_1402, STH8232_1749, STH8232_1751, STH8232_1739, STH8232_0947, STH8232_0949, STH8232_1681, STH8232_2140, STH8232_0911, STH8232_1235, STH8232_1236, STH8232_1238, STH8232_1239, STH8232_1908, STH8232_1401